Path2Models BMID000000142637: Ether lipid metabolism
Organism: Streptomyces sp. PAMC26508
2 reactions and 2 genes.
The model assigns no subsystems; reactions are grouped by the KEGG pathway of their KEGG reaction, so a group may be only a fragment of its pathway. Arrows are two-way because the pipeline did not curate directions.

1. Plasmenylethanolamine ethanolamine phosphohydrolase (MNXR17265_i), EC 3.1.4.3
   H(+) + phosphoethanolamine + 1-O-(alk-1-enyl)-2-O-acylglycerol ⇌ 1-(alk-1-enyl)-2-acyl-sn-glycero-3-phosphoethanolamine + H2O  (intracellular)
   Genes: F750_0443 or F750_4996

2. R07384 (MNXR17268_i), EC 2.7.8.1
   H(+) + 1-(alk-1-enyl)-2-acyl-sn-glycero-3-phosphoethanolamine + CMP ⇌ 1-O-(alk-1-enyl)-2-O-acylglycerol + CDP-ethanolamine(1-)  (intracellular)
   Genes: F750_0443 or F750_4996

Genes: F750_0443, F750_4996